Oxidative phosphorylation - Polaribacter sp. ALD11
KEGG pathway poa00190
Organism: Polaribacter sp. ALD11 (Prokaryotes > Bacteria > Bacteroidota > Polaribacter)
The steps and any description are KEGG's general ones. This genome's genes are matched to them by orthology.
Only part of this genome's gene assignments is listed here.
Class: Metabolism > Energy metabolism

[Reactions]
Succinate + Quinone => Fumarate + Hydroquinone. Quinone + Succinate <=> Hydroquinone + Fumarate (R02164, EC 1.3.5.1). Catalysed by succinate dehydrogenase flavoprotein subunit: sdhA (CW731_10465); succinate dehydrogenase iron-sulfur subunit: CW731_10460.

[Other genes on the map]
CW731_13470: CcoQ/FixQ family Cbb3-type cytochrome c oxidase assembly chaperone [K00407]
CW731_09625: cytochrome ubiquinol oxidase subunit I [K00425; EC 7.1.1.7]
cydB (CW731_09620): cytochrome d ubiquinol oxidase subunit II [K00426; EC 7.1.1.7]
CW731_00570: inorganic pyrophosphatase [K01507; EC 3.6.1.1]
atpB (CW731_11205): F-type H+-transporting ATPase subunit a [K02108]
atpF (CW731_11215): F-type H+-transporting ATPase subunit b [K02109]
atpE (CW731_11210): F-type H+-transporting ATPase subunit c [K02110]
CW731_11225: F0F1 ATP synthase subunit alpha [K02111; EC 7.1.2.2, 7.2.2.1]
CW731_09295: F0F1 ATP synthase subunit beta [K02112; EC 7.1.2.2, 7.2.2.1]
atpH (CW731_11220): F-type H+-transporting ATPase subunit delta [K02113]
atpG (CW731_11230): F-type H+-transporting ATPase subunit gamma [K02115]
cyoE (CW731_11470): protoheme IX farnesyltransferase [K02257; EC 2.5.1.141]
CW731_11585: heme A synthase [K02259; EC 1.17.99.9]
CW731_08905: cytochrome c oxidase subunit I [K02274; EC 7.1.1.9]
CW731_08910: cytochrome C oxidase subunit II [K02275; EC 7.1.1.9]
CW731_11475: cytochrome oxidase subunit III [K02276; EC 7.1.1.9]
CW731_11480: cytochrome oxidase subunit III [K02276; EC 7.1.1.9]
CW731_11485: cytochrome C oxidase subunit IV [K02277; EC 7.1.1.9]
CW731_07240: FAD-dependent oxidoreductase [K03885; EC 1.6.5.9]
CW731_13465: cytochrome C oxidase Cbb3 [K15862; EC 7.1.1.9]
ppk2 (CW731_05245): polyphosphate kinase 2 [K22468; EC 2.7.4.34]
ppk2 (CW731_05250): polyphosphate kinase 2 [K22468; EC 2.7.4.34]

[Modules complete in this genome]
Cytochrome c oxidase, cbb3-type (M00156)
Cytochrome c oxidase, prokaryotes (M00155)
F-type ATPase, prokaryotes and chloroplasts (M00157)
